One subsystem of 1736229.0 (lanl/friendlyNets), a genome-scale metabolic model of Devosia sp. Leaf64: 7 reactions and 7 genes.
The model file names no subsystems; reactions are grouped by the subsystem or pathway that their identifiers have in BiGG, VMH, KEGG or MetaCyc, so a group may be only a fragment of its pathway.

1. pyridoxine 5'-phosphate synthase, EC 2.6.99.2
   1-deoxy-D-xylulose5-phosphate + 3-Amino-2-oxopropyl phosphate => Pyridoxine phosphate + 2 H2O + Phosphate + H+  (cytosol)
   Genes: WP_062631792.1

2. Pyridoxine 5-phosphate:oxygen oxidoreductase (deaminating), EC 1.4.3.5
   O2 + Pyridoxine phosphate => Pyridoxal phosphate + H2O2  (cytosol)
   Genes: WP_062629437.1

3. Pyridoxamine-5'-phosphate:oxygen oxidoreductase (deaminating), EC 1.4.3.5
   O2 + Pyridoxamine phosphate + H2O => Pyridoxal phosphate + H2O2 + NH3  (cytosol)
   Genes: WP_062629437.1

4. NAD-dependent threonine 4-phosphate dehydrogenase, EC 1.1.1.262
   4-(Phosphonooxy)-threonine + NAD <=> 2-Amino-3-oxo-4-phosphonooxybutyrate + NADH + H+  (cytosol)
   Genes: WP_062629689.1 or WP_062631357.1

5. Pyridoxine:NADP+ 4-oxidoreductase, EC 1.1.1.65
   Pyridoxol + NADP <=> Pyridoxal + NADPH + H+  (cytosol)
   Genes: WP_062629985.1

6. O-Phospho-4-hydroxy-L-threonine phospho-lyase (adding water), EC 4.2.3.1
   H2O + 4-(Phosphonooxy)-threonine => 4-Hydroxy-L-threonine + Phosphate  (cytosol)
   Genes: WP_062630111.1

7. O-Phospho-4-hydroxy-L-threonine:2-oxoglutarate aminotransferase, EC 2.6.1.52
   2-Oxoglutarate + 4-(Phosphonooxy)-threonine <=> 2-Oxo-3-hydroxy-4-phosphobutanoate + L-Glutamate  (cytosol)
   Genes: WP_062629901.1

Subsystem: Vitamin B6 metabolism